Transport, Inner Membrane in Tamlana nanhaiensis FHC16
Subsystem of EMBL GEMs Tamlana nanhaiensis FHC16, a genome-scale metabolic model of Tamlana nanhaiensis FHC16. It holds 80 reactions and 25 genes.
The model file names no subsystems; reactions are grouped by the subsystem or pathway that their identifiers have in BiGG, VMH, KEGG or MetaCyc, so a group may be only a fragment of its pathway.

- 1,2-Diacyl-sn-glycerol (dihexadec-9-enoyl, n-C16:1) [periplasm] -> 1,2-Diacyl-sn-glycerol (dihexadec-9-enoyl, n-C16:1) [cytosol]. 1,2 diacylglycerol transport via flipping (periplasm to cytoplasm, n-C16:1), no gene assigned.
- 1,2-Diacyl-sn-glycerol (dioctadec-11-enoyl, n-C18:1) [periplasm] -> 1,2-Diacyl-sn-glycerol (dioctadec-11-enoyl, n-C18:1) [cytosol]. 1,2 diacylglycerol transport via flipping (periplasm to cytoplasm, n-C18:1), no gene assigned.
- 2-Acyl-sn-glycero-3-phosphoethanolamine (n-C12:0) [periplasm] -> 2-Acyl-sn-glycero-3-phosphoethanolamine (n-C12:0) [cytosol]. 2-Acyl-sn-glycero-3-phosphoethanolamine (n-C12:0) transporter via facilitated diffusion (periplasm), no gene assigned.
- 2-Acyl-sn-glycero-3-phosphoethanolamine (n-C14:0) [periplasm] -> 2-Acyl-sn-glycero-3-phosphoethanolamine (n-C14:0) [cytosol]. 2-Acyl-sn-glycero-3-phosphoethanolamine (n-C14:0) transporter via facilitated diffusion (periplasm), no gene assigned.
- 2-Acyl-sn-glycero-3-phosphoethanolamine (n-C14:1) [periplasm] -> 2-Acyl-sn-glycero-3-phosphoethanolamine (n-C14:1) [cytosol]. 2-Acyl-sn-glycero-3-phosphoethanolamine (n-C14:1) transporter via facilitated diffusion (periplasm), no gene assigned.
- 2-Acyl-sn-glycero-3-phosphoethanolamine (n-C16:0) [periplasm] -> 2-Acyl-sn-glycero-3-phosphoethanolamine (n-C16:0) [cytosol]. 2-Acyl-sn-glycero-3-phosphoethanolamine (n-C16:0) transporter via facilitated diffusion (periplasm), no gene assigned.
- 2-Acyl-sn-glycero-3-phosphoglycerol (n-C14:0) [periplasm] -> 2-Acyl-sn-glycero-3-phosphoglycerol (n-C14:0) [cytosol]. 2-Acyl-sn-glycero-3-phosphoglycerol (n-C14:0) transporter via facilitated diffusion (periplasm), no gene assigned.
- 2-Acyl-sn-glycero-3-phosphoglycerol (n-C16:1) [periplasm] -> 2-Acyl-sn-glycero-3-phosphoglycerol (n-C16:1) [cytosol]. 2-Acyl-sn-glycero-3-phosphoglycerol (n-C16:1) transporter via facilitated diffusion (periplasm), no gene assigned.
- 2-Acyl-sn-glycero-3-phosphoglycerol (n-C18:0) [periplasm] -> 2-Acyl-sn-glycero-3-phosphoglycerol (n-C18:0) [cytosol]. 2-Acyl-sn-glycero-3-phosphoglycerol (n-C18:0) transporter via facilitated diffusion (periplasm), no gene assigned.
- 2-Acyl-sn-glycero-3-phosphoglycerol (n-C18:1) [periplasm] -> 2-Acyl-sn-glycero-3-phosphoglycerol (n-C18:1) [cytosol]. 2-Acyl-sn-glycero-3-phosphoglycerol (n-C18:1) transporter via facilitated diffusion (periplasm), no gene assigned.
- H+ [periplasm] + 3-Methylbutanoic acid [periplasm] -> H+ [cytosol] + 3-Methylbutanoic acid [cytosol]. H+/Isovalerate symport (periplasm), encoded by WP_044624833.1.
- Sodium [periplasm] + 3-Methylbutanoic acid [periplasm] -> Sodium [cytosol] + 3-Methylbutanoic acid [cytosol]. Na+/Isovalerate symport (periplasm), encoded by WP_044624833.1.
- H+ [periplasm] + 3-Oxoadipate [periplasm] <-> H+ [cytosol] + 3-Oxoadipate [cytosol]. 3OXOADPt LPAREN pp RPAREN, no gene assigned.
- H+ [periplasm] + 4-Hydroxyphenylacetate [periplasm] -> H+ [cytosol] + 4-Hydroxyphenylacetate [cytosol]. 4 hydroxyphenylacetate transport in via proton symport periplasm, encoded by WP_044625321.1.
- Acetate [periplasm] + H+ [periplasm] <-> Acetate [cytosol] + H+ [cytosol]. Acetate reversible transport via proton symport (periplasm), encoded by WP_044624833.1.
- Acetate [periplasm] + Sodium [periplasm] <-> Acetate [cytosol] + Sodium [cytosol]. Na+/Acetate symport (periplasm), encoded by WP_044624833.1 or WP_044625315.1.
- ATP [cytosol] + H2O [cytosol] + D-Alanyl-D-alanine [periplasm] -> ADP [cytosol] + D-Alanyl-D-alanine [cytosol] + H+ [cytosol] + Phosphate [cytosol]. D-alanyl-D-alanine (DalaDala) transport via ABC system (periplasm), no gene assigned.
- Arsenite [cytosol] + Sodium [periplasm] -> Sodium [cytosol] + Arsenite [periplasm]. Arsenite transporter via sodium antiport (periplasm), encoded by WP_044627047.1.
- L-Aspartate [periplasm] + H+ [periplasm] -> L-Aspartate [cytosol] + H+ [cytosol]. L-aspartate transport in via proton symport (periplasm), encoded by WP_044626280.1.
- H+ [periplasm] + Butanol [periplasm] <-> H+ [cytosol] + Butanol [cytosol]. Butanol transport via proton symport (periplasm), no gene assigned.
- Butyrate (n-C4:0) [periplasm] + H+ [periplasm] <-> Butyrate (n-C4:0) [cytosol] + H+ [cytosol]. Butyrate transport via proton symport, reversible (periplasm), encoded by WP_044624833.1.
- Butyrate (n-C4:0) [periplasm] + Sodium [periplasm] -> Butyrate (n-C4:0) [cytosol] + Sodium [cytosol]. Butyrate transport via sodium symport (periplasm), encoded by WP_044624833.1.
- Catechol [periplasm] <-> Catechol [cytosol]. Catechol transport via diffusion   periplasm, no gene assigned.
- CO2 [periplasm] <-> CO2 [cytosol]. CO2 transporter via diffusion (periplasm), spontaneous (no gene).
- D-Alanine [periplasm] + H+ [periplasm] -> D-Alanine [cytosol] + H+ [cytosol]. D-alanine transport in via proton symport (periplasm), no gene assigned.
- H+ [periplasm] + Deoxyribose [periplasm] <-> H+ [cytosol] + Deoxyribose [cytosol]. Deoxy D ribose transport via proton symport periplasm, encoded by WP_044627606.1.
- Ethanol [periplasm] <-> Ethanol [cytosol]. Ethanol reversible transport via diffusion (periplasm), spontaneous (no gene).
- L-Fucose [periplasm] + H+ [periplasm] <-> L-Fucose [cytosol] + H+ [cytosol]. L-fucose transport via proton symport (periplasm), encoded by WP_044627606.1.
- D-Galactose [periplasm] + H+ [periplasm] -> D-Galactose [cytosol] + H+ [cytosol]. D-galactose transport in via proton symport (periplasm), no gene assigned.
- D-Galacturonate [periplasm] + H+ [periplasm] <-> D-Galacturonate [cytosol] + H+ [cytosol]. D-galacturonate transport via proton symport, reversible (periplasm), encoded by WP_044627432.1.
- D-Gluconate [periplasm] + H+ [periplasm] <-> D-Gluconate [cytosol] + H+ [cytosol]. D-gluconate transport via proton symport, reversible (periplasm), no gene assigned.
- D-Glucuronate [periplasm] + H+ [periplasm] <-> D-Glucuronate [cytosol] + H+ [cytosol]. D-glucuronate transport via proton symport, reversible (periplasm), encoded by WP_044627432.1.
- L-Glutamate [periplasm] + H+ [periplasm] <-> L-Glutamate [cytosol] + H+ [cytosol]. L-glutamate transport via proton symport, reversible (periplasm), encoded by WP_044626280.1.
- Phosphate [cytosol] + Glycerol 3-phosphate [periplasm] -> Glycerol 3-phosphate [cytosol] + Phosphate [periplasm]. Glycerol-3-phosphate : phosphate antiporter (periplasm), no gene assigned.
- H2O [periplasm] <-> H2O [cytosol]. H2O transport via diffusion (periplasm), spontaneous (no gene).
- Myo-Inositol [periplasm] + Sodium [periplasm] -> Myo-Inositol [cytosol] + Sodium [cytosol]. Na+/myo-inositol symporter (periplasm), encoded by WP_044624792.1.
- ATP [cytosol] + H2O [cytosol] + KDO(2)-lipid IV(A) [cytosol] -> ADP [cytosol] + H+ [cytosol] + Phosphate [cytosol] + KDO(2)-lipid IV(A) [periplasm]. KDO(2)-lipid IV A transport via ABC system (periplasm), encoded by WP_044625717.1 or WP_044627403.1.
- L-alanine-D-glutamate [periplasm] + H+ [periplasm] -> L-alanine-D-glutamate [cytosol] + H+ [cytosol]. L-alanyl-D-glutamate transport in via proton symport (periplasm), encoded by WP_044627371.1.
- L-alanine-L-glutamate [periplasm] + H+ [periplasm] -> L-alanine-L-glutamate [cytosol] + H+ [cytosol]. L-alanyl-L-glutamate transport in via proton symport (periplasm), encoded by WP_044627371.1.
- Lactose [cytosol] + H+ [periplasm] -> H+ [cytosol] + Lactose [periplasm]. Lactose transport via proton aniport (periplasm), encoded by WP_044626244.1.
- Methanol [periplasm] <-> Methanol [cytosol]. Methanol reversible transport via diffusion (periplasm), spontaneous (no gene).
- NMN [periplasm] -> NMN [cytosol]. NMN permease (periplasm), encoded by WP_044627028.1.
- Formate [cytosol] + Oxalate [periplasm] <-> Oxalate [cytosol] + Formate [periplasm]. Oxalate:Formate antiporter (periplasm), no gene assigned.
- ATP [cytosol] + H2O [cytosol] + 1,2-ditetradecanoyl-sn-glycerol 3-phosphate [cytosol] -> ADP [cytosol] + H+ [cytosol] + Phosphate [cytosol] + 1,2-ditetradecanoyl-sn-glycerol 3-phosphate [periplasm]. Phosphatidate transport via ABC system (n-C14:0, periplasm), encoded by WP_044625717.1 or WP_044627403.1.
- ATP [cytosol] + H2O [cytosol] + 1,2-dihexadecanoyl-sn-glycerol 3-phosphate [cytosol] -> ADP [cytosol] + H+ [cytosol] + Phosphate [cytosol] + 1,2-dihexadecanoyl-sn-glycerol 3-phosphate [periplasm]. Phosphatidate transport via ABC system (n-C16:0, periplasm), encoded by WP_044625717.1 or WP_044627403.1.
- ATP [cytosol] + H2O [cytosol] + 1,2-dihexadec-9-enoyl-sn-glycerol 3-phosphate [cytosol] -> ADP [cytosol] + H+ [cytosol] + Phosphate [cytosol] + 1,2-dihexadec-9-enoyl-sn-glycerol 3-phosphate [periplasm]. Phosphatidate transport via ABC system (n-C16:1, periplasm), encoded by WP_044625717.1 or WP_044627403.1.
- ATP [cytosol] + H2O [cytosol] + 1,2-dioctadec-11-enoyl-sn-glycerol 3-phosphate [cytosol] -> ADP [cytosol] + H+ [cytosol] + Phosphate [cytosol] + 1,2-dioctadec-11-enoyl-sn-glycerol 3-phosphate [periplasm]. Phosphatidate transport via ABC system (n-C18:1, periplasm), encoded by WP_044625717.1 or WP_044627403.1.
- ATP [cytosol] + H2O [cytosol] + Phosphatidylethanolamine (didodecanoyl, n-C12:0) [cytosol] -> ADP [cytosol] + H+ [cytosol] + Phosphate [cytosol] + Phosphatidylethanolamine (didodecanoyl, n-C12:0) [periplasm]. Phosphatidylethanolamine transport via ABC system (n-C12:0, periplasm), encoded by WP_044625717.1 or WP_044625827.1 or WP_044627403.1.
- ATP [cytosol] + H2O [cytosol] + Phosphatidylethanolamine (ditetradecanoyl, n-C14:0) [cytosol] -> ADP [cytosol] + H+ [cytosol] + Phosphate [cytosol] + Phosphatidylethanolamine (ditetradecanoyl, n-C14:0) [periplasm]. Phosphatidylethanolamine transport via ABC system (n-C14:0, periplasm), encoded by WP_044625717.1 or WP_044627403.1.
- ATP [cytosol] + H2O [cytosol] + Phosphatidylethanolamine (ditetradec-7-enoyl, n-C14:1) [cytosol] -> ADP [cytosol] + H+ [cytosol] + Phosphate [cytosol] + Phosphatidylethanolamine (ditetradec-7-enoyl, n-C14:1) [periplasm]. Phosphatidylethanolamine transport via ABC system (n-C14:1, periplasm), encoded by WP_044625717.1 or WP_044627403.1.
- ATP [cytosol] + H2O [cytosol] + Phosphatidylethanolamine (dihexadecanoyl, n-C16:0) [cytosol] -> ADP [cytosol] + H+ [cytosol] + Phosphate [cytosol] + Phosphatidylethanolamine (dihexadecanoyl, n-C16:0) [periplasm]. Phosphatidylethanolamine transport via ABC system (n-C16:0, periplasm), encoded by WP_044625717.1 or WP_044625827.1 or WP_044627403.1.
- ATP [cytosol] + H2O [cytosol] + Phosphatidylethanolamine (dihexadec-9enoyl, n-C16:1) [cytosol] -> ADP [cytosol] + H+ [cytosol] + Phosphate [cytosol] + Phosphatidylethanolamine (dihexadec-9enoyl, n-C16:1) [periplasm]. Phosphatidylethanolamine transport via ABC system (n-C16:1, periplasm), encoded by WP_044625717.1 or WP_044625827.1 or WP_044627403.1.
- ATP [cytosol] + H2O [cytosol] + Phosphatidylethanolamine (dioctadecanoyl, n-C18:0) [cytosol] -> ADP [cytosol] + H+ [cytosol] + Phosphate [cytosol] + Phosphatidylethanolamine (dioctadecanoyl, n-C18:0) [periplasm]. Phosphatidylethanolamine transport via ABC system (n-C18:0, periplasm), encoded by WP_044625717.1 or WP_044625827.1 or WP_044627403.1.
- ATP [cytosol] + H2O [cytosol] + Phosphatidylethanolamine (dioctadec-11-enoyl, n-C18:1) [cytosol] -> ADP [cytosol] + H+ [cytosol] + Phosphate [cytosol] + Phosphatidylethanolamine (dioctadec-11-enoyl, n-C18:1) [periplasm]. Phosphatidylethanolamine transport via ABC system (n-C18:1, periplasm), encoded by WP_044625717.1 or WP_044625827.1 or WP_044627403.1.
- ATP [cytosol] + H2O [cytosol] + Phosphatidylglycerol (ditetradecanoyl, n-C14:0) [cytosol] -> ADP [cytosol] + H+ [cytosol] + Phosphate [cytosol] + Phosphatidylglycerol (ditetradecanoyl, n-C14:0) [periplasm]. Phosphatidylglycerol transport via ABC system (n-C14:0, periplasm), encoded by WP_044625717.1 or WP_044627403.1.
- ATP [cytosol] + H2O [cytosol] + Phosphatidylglycerol (dihexadec-9-enoyl, n-C16:1) [cytosol] -> ADP [cytosol] + H+ [cytosol] + Phosphate [cytosol] + Phosphatidylglycerol (dihexadec-9-enoyl, n-C16:1) [periplasm]. Phosphatidylglycerol transport via ABC system (n-C16:1, periplasm), encoded by WP_044625717.1 or WP_044627403.1.
- ATP [cytosol] + H2O [cytosol] + Phosphatidylglycerol (dioctadecanoyl, n-C18:0) [cytosol] -> ADP [cytosol] + H+ [cytosol] + Phosphate [cytosol] + Phosphatidylglycerol (dioctadecanoyl, n-C18:0) [periplasm]. Phosphatidylglycerol transport via ABC system (n-C18:0, periplasm), encoded by WP_044625717.1 or WP_044627403.1.
- ATP [cytosol] + H2O [cytosol] + Phosphatidylglycerol (dioctadec-11-enoyl, n-C18:1) [cytosol] -> ADP [cytosol] + H+ [cytosol] + Phosphate [cytosol] + Phosphatidylglycerol (dioctadec-11-enoyl, n-C18:1) [periplasm]. Phosphatidylglycerol transport via ABC system (n-C18:1, periplasm), encoded by WP_044625717.1 or WP_044627403.1.
- ATP [cytosol] + H2O [cytosol] + Phosphatidylglycerophosphate (dioctadec-11-enoyl, n-C18:1) [cytosol] -> ADP [cytosol] + H+ [cytosol] + Phosphate [cytosol] + Phosphatidylglycerophosphate (dioctadec-11-enoyl, n-C18:1) [periplasm]. Phosphatidylglycerophosphate transport via ABC system (n-C18:1, periplasm), encoded by WP_044625717.1 or WP_044625827.1 or WP_044627403.1.
- H2O [cytosol] + Diphosphate [cytosol] -> 2 Phosphate [cytosol] + H+ [periplasm]. Inorganic diphosphatase (one proton translocation) (periplasm) (EC 3.6.1.1), encoded by WP_044626882.1.
- H+ [periplasm] + Propionate (n-C3:0) [periplasm] -> H+ [cytosol] + Propionate (n-C3:0) [cytosol]. H+/Propionate symporter (periplasm), encoded by WP_044624833.1.
- Sodium [periplasm] + Propionate (n-C3:0) [periplasm] -> Sodium [cytosol] + Propionate (n-C3:0) [cytosol]. Na+/Propionate symporter (periplasm), encoded by WP_044624833.1.
- H+ [periplasm] + 1-Propanol [periplasm] -> H+ [cytosol] + 1-Propanol [cytosol]. Propanol transport in via proton symport (periplasm), no gene assigned.
- ATP [cytosol] + H2O [cytosol] + L-Prolinylglycine [periplasm] -> ADP [cytosol] + H+ [cytosol] + Phosphate [cytosol] + L-Prolinylglycine [cytosol]. L-Prolinylglycine (Pro-Gly) transport via ABC system (periplasm), no gene assigned.
- H+ [periplasm] + Pyruvate [periplasm] <-> H+ [cytosol] + Pyruvate [cytosol]. Pyruvate reversible transport via proton symport (periplasm), encoded by WP_044624833.1.
- Sodium [periplasm] + Pyruvate [periplasm] -> Sodium [cytosol] + Pyruvate [cytosol]. Pyruvate transport via sodium symport, encoded by WP_044624833.1.
- ATP [cytosol] + H2O [cytosol] + Salmochelin-S4 [cytosol] -> ADP [cytosol] + H+ [cytosol] + Phosphate [cytosol] + Salmochelin-S4 [periplasm]. Salmochelin S4 transport via ABC system periplasm, encoded by WP_044627178.1.
- ATP [cytosol] + H2O [cytosol] + Taurine [periplasm] -> ADP [cytosol] + H+ [cytosol] + Phosphate [cytosol] + Taurine [cytosol]. Taurine transport via ABC system (periplasm) (EC 3.6.3.36), no gene assigned.
- H+ [periplasm] + D-Xylose [periplasm] -> H+ [cytosol] + D-Xylose [cytosol]. D-xylose transport in via proton symport (periplasm), encoded by WP_044627026.1.
- H+ [periplasm] + L-Xylulose [periplasm] -> H+ [cytosol] + L-Xylulose [cytosol]. L-xylulose transport in via proton symport (periplasm), encoded by WP_044627705.1 and WP_044627706.1 and WP_044627707.1.
- L-Arabinose [periplasm] + H+ [periplasm] <-> L-Arabinose [cytosol] + H+ [cytosol]. L-arabinose transport via proton symport (periplasm), no gene assigned.
- L-Arabinose [cytosol] + H+ [periplasm] -> H+ [cytosol] + L-Arabinose [periplasm]. L-arabinose transport via proton antiport (periplasm), encoded by WP_044626244.1.
- H+ [periplasm] + Arsenate [periplasm] <-> Arsenate [cytosol] + H+ [cytosol]. Arsenate reversible transport via symport (periplasm), no gene assigned.
- Arsenate [cytosol] + Sodium [periplasm] -> Sodium [cytosol] + Arsenate [periplasm]. Arsenate transporter via sodium antiport (periplasm), encoded by WP_044627047.1.
- H+ [periplasm] + D Arabinose [periplasm] -> H+ [cytosol] + D Arabinose [cytosol]. D-arabinose transport via proton symport (periplasm), no gene assigned.
- H+ [periplasm] + D Arabinose [cytosol] -> H+ [cytosol] + D Arabinose [periplasm]. D-arabinose transport via proton antiport (periplasm), encoded by WP_044626244.1 or WP_044627702.1.
- H+ [cytosol] + Indole [cytosol] -> H+ [periplasm] + Indole [periplasm]. Indole transport via proton symport, irreversible (periplasm), encoded by WP_044624911.1 or WP_044625418.1 or (WP_044625417.1 and WP_044625418.1) or (WP_044624912.1 and WP_044625417.1 and WP_044625418.1).
- H+ [periplasm] + Indole [periplasm] <-> H+ [cytosol] + Indole [cytosol]. Indole transport via proton symport, reversible (periplasm), no gene assigned.
- H+ [periplasm] + Melibiose [periplasm] -> H+ [cytosol] + Melibiose [cytosol]. Melibiose transport in via symport (periplasm), no gene assigned.
- Melibiose [cytosol] + H+ [periplasm] -> H+ [cytosol] + Melibiose [periplasm]. Melibiose transport in via antiport (periplasm), encoded by WP_044626244.1.